One subsystem of Path2Models BMID000000141134, a genome-scale metabolic model of Clostridium cellulovorans (strain ATCC 35296 / DSM 3052 / OCM 3 / 743B): 1 reaction and 2 genes.
The model assigns no subsystems; reactions are grouped by the KEGG pathway of their KEGG reaction, so a group may be only a fragment of its pathway. Arrows are two-way because the pipeline did not curate directions.

1. FMNH2:NAD+ oxidoreductase, EC 1.5.1.-, 1.5.1.29, 1.5.1.39, 1.5.1.41, 1.5.1.42
   2 H(+) + NADH(2-) + flavin mononucleotide ⇌ FMNH2 + NAD(+)  (intracellular)
   Genes: MetaCyc_GIXD_436_MONOMER or MetaCyc_GIXD_1546_MONOMER
   KEGG R05705

Subsystem: Biosynthesis of type II polyketide products